Streptococcus_67 (cgj-tang/MAMBO_MCMC_run): genome-scale metabolic model of an organism or community that the file does not name
File Streptococcus_67.xml in the GitHub repository cgj-tang/MAMBO_MCMC_run.

The model has 878 reactions, 815 metabolites and 505 genes. Metabolites by compartment: cytosol_0 728, extracellular_0 87.
The model file names no subsystems; reactions are grouped by the subsystem or pathway that their identifiers have in BiGG, VMH, KEGG or MetaCyc, so a group may be only a fragment of its pathway.

Subsystems (reactions, genes):
- Reactions with no subsystem: 263, 177
- Transport: 96, 73
- Exchange and demand reactions: 90, 0
- Pyrimidine metabolism: 58, 39
- Purine metabolism: 51, 33
- Phenylalanine, tyrosine and tryptophan biosynthesis: 18, 19
- Glycolysis / Gluconeogenesis: 18, 20
- Amino sugar and nucleotide sugar metabolism: 15, 16
- Porphyrin and chlorophyll metabolism: 15, 3
- Cysteine and methionine metabolism: 14, 11
- Folate biosynthesis: 14, 8
- Glycine, serine and threonine metabolism: 12, 14
- Ubiquinone and other terpenoid-quinone biosynthesis: 11, 1
- Nicotinate and nicotinamide metabolism: 11, 9
- Pantothenate and CoA biosynthesis: 10, 8
- Alanine, aspartate and glutamate metabolism: 9, 10
- Lysine biosynthesis: 9, 6
- Valine, leucine and isoleucine biosynthesis: 9, 6
- Terpenoid backbone biosynthesis: 9, 5
- Arginine and proline metabolism: 8, 6
- Pentose phosphate pathway: 8, 8
- One carbon pool by folate: 8, 6
- Galactose metabolism: 7, 10
- Starch and sucrose metabolism: 7, 5
- Streptomycin biosynthesis: 6, 6
- Pyruvate metabolism: 6, 7
- Glycerophospholipid metabolism: 6, 3
- Fatty acid elongation: 6, 1
- Peptidoglycan biosynthesis: 6, 4
- Thiamine metabolism: 5, 4
- Valine, leucine and isoleucine degradation: 4, 2
- Vitamin B6 metabolism: 4, 4
- D-Glutamine and D-glutamate metabolism: 3, 3
- superpathway of chorismate metabolism: 3, 1
- Propanoate metabolism: 3, 3
- Glutathione metabolism: 3, 3
- Taurine and hypotaurine metabolism: 2, 2
- Fructose and mannose metabolism: 2, 3
- Methane metabolism: 2, 2
- Fatty acid biosynthesis: 2, 1
- D-Alanine metabolism: 2, 2
- Inositol phosphate metabolism: 2, 1
- Riboflavin metabolism: 2, 1
- Phenylalanine metabolism: 2, 2
- Glycerolipid metabolism: 2, 5
- Pentose and glucuronate interconversions: 2, 2
- Carbon fixation in photosynthetic organisms: 2, 2
- Lysine degradation: 2, 1
- Nitrogen metabolism: 2, 1
- Lipoic acid metabolism: 1, 1
- pentose phosphate pathway (oxidative branch) I: 1, 1
- S-adenosyl-L-methionine cycle I: 1, 1
- superoxide radicals degradation: 1, 1
- glycerol degradation I: 1, 2
- superpathway of phospholipid biosynthesis I (bacteria): 1, 2
- ATP biosynthesis: 1, 8
- sedoheptulose bisphosphate bypass: 1, 1
- Butirosin and neomycin biosynthesis: 1, 1
- Benzoate degradation: 1, 1
- Glyoxylate and dicarboxylate metabolism: 1, 1
- L-lysine biosynthesis I: 1, 1
- Biotin metabolism: 1, 1
- superpathway of histidine, purine, and pyrimidine biosynthesis: 1, 3
- Synthesis and degradation of ketone bodies: 1, 1
- Fatty Acid Degradation: 1, 1
- (aminomethyl)phosphonate degradation: 1, 1
- acetoin degradation: 1, 4
- aminopropanol phosphate biosynthesis II: 1, 0
- Tropane, piperidine and pyridine alkaloid biosynthesis: 1, 0
- poly(ribitol phosphate) wall teichoic acid biosynthesis I (B. subtilis): 1, 0
- L-isoleucine degradation I: 1, 0
- enterobacterial common antigen biosynthesis: 1, 0
- long-chain fatty acid activation: 1, 0
- superpathway of ergosterol biosynthesis I: 1, 0
- Steroid biosynthesis: 1, 0
- L-leucine degradation I: 1, 0

Biomass reaction GramPositiveBiomass auto biomass: 37.16 H2O + 41.2914 ATP + 0.00793966 NAD + 0.00793966 NADP + 0.00793966 CoA + 0.00793966 FAD + 0.00793966 Pyridoxal phosphate + 0.00793966 S-Adenosyl-L-methionine + 0.261005 L-Glutamate + 0.00793966 Heme + 0.00793966 Mn2+ + 0.409331 Glycine + 0.00793966 Zn2+ + 0.267561 L-Alanine + 0.0424026 GTP + 0.323695 L-Lysine + 0.148326 L-Aspartate + 0.00793966 GSH + 0.00793966 Sulfate + 0.193398 L-Arginine + 0.0261242 CTP + 0.261005 L-Glutamine + 0.216753 L-Serine + 0.00793966 TPP + 0.00793966 Cu2+ + 0.113498 L-Methionine + 0.0282247 UTP + 0.00793966 Ca2+ + 0.0544956 L-Tryptophan + 0.176189 L-Phenylalanine + 0.11104 L-Tyrosine + 0.056954 L-Cysteine + 0.00793966 Tetrahydrofolate + 0.00793966 Cl- + 0.34746 L-Leucine + 0.0157995 dATP + 0.00793966 Putrescine + 0.0819482 L-Histidine + 0.161028 L-Proline + 0.148326 L-Asparagine + 0.00793966 Co2+ + 0.307716 L-Valine + 0.186842 L-Threonine + 0.00793966 Calomide + 0.00793966 10-Formyltetrahydrofolate + 0.00793966 K+ + 0.00793966 Riboflavin + 0.0110764 dGTP + 0.00793966 Mg + 0.00793966 Spermidine + 0.270429 L-Isoleucine + 0.00793966 5-Methyltetrahydrofolate + 0.0110764 dCTP + 0.0157995 TTP + 0.00793966 Siroheme + 0.00180606 Bactoprenyl diphosphate + 0.00793966 Fe2+ + 0.00793966 fe3 + 0.00180606 tcam + 0.00793966 ACP + 0.00793966 2-Demethylmenaquinone 8 + 0.00793966 Menaquinone 8 + 0.00858713 phosphatidylethanolamine dioctadecanoyl + 0.00858713 Phosphatidylglycerol dioctadecanoyl + 0.00793966 Ubiquinone-8 + 0.00180606 Peptidoglycan polymer (n subunits) + 0.00180606 glycerol teichoic acid (n=45), linked, unsubstituted + 0.00180606 glycerol teichoic acid (n=45), linked, D-ala substituted + 0.00180606 glycerol teichoic acid (n=45), linked, glucose substituted + 0.00858713 Diisoheptadecanoylphosphatidylethanolamine + 0.00858713 Dianteisoheptadecanoylphosphatidylethanolamine + 0.00858713 Diisoheptadecanoylphosphatidylglycerol + 0.00858713 Dianteisoheptadecanoylphosphatidylglycerol + 0.00180606 Stearoyllipoteichoic acid (n=24), linked, unsubstituted + 0.00180606 Isoheptadecanoyllipoteichoic acid (n=24), linked, unsubstituted + 0.00180606 Anteisoheptadecanoyllipoteichoic acid (n=24), linked, unsubstituted + 0.00180606 Stearoyllipoteichoic acid (n=24), linked, glucose substituted + 0.00180606 Isoheptadecanoyllipoteichoic acid (n=24), linked, glucose substituted + 0.00180606 Anteisoheptadecanoyllipoteichoic acid (n=24), linked, glucose substituted + 0.00180606 Stearoyllipoteichoic acid (n=24), linked, N-acetyl-D-glucosamine + 0.00180606 Isoheptadecanoyllipoteichoic acid (n=24), linked, N-acetyl-D-glucosamine + 0.00180606 Anteisoheptadecanoyllipoteichoic acid (n=24), linked, N-acetyl-D-glucosamine + 0.00180606 Stearoyllipoteichoic acid (n=24), linked, D-alanine substituted + 0.00180606 Isoheptadecanoyllipoteichoic acid (n=24), linked, D-alanine substituted + 0.00180606 Anteisoheptadecanoyllipoteichoic acid (n=24), linked, D-alanine substituted + 0.00858713 Stearoylcardiolipin (B. subtilis) + 0.00858713 Isoheptadecanoylcardiolipin (B. subtilis) + 0.00858713 Anteisoheptadecanoylcardiolipin (B. subtilis) + Protein biosynthesis + DNA replication + RNA transcription => 41.257 ADP + 41.2491 Phosphate + 0.184898 PPi + 41.257 H+ + 0.00793966 Dimethylbenzimidazole + 0.00793966 Cobinamide + Biomass + 0.00793966 apo-ACP + 0.00722423 Peptidoglycan polymer (n-1 subunits)